One subsystem of AC (cumbof/muODE), a genome-scale metabolic model of an organism or community that the file does not name: 3 reactions and 1 gene.

1. diphosphate phosphohydrolase, EC 3.6.1.1
   H2O + PPi => 2 Phosphate + H+  (cytosol)
   Genes: CP102254_1_2773
   KEGG R00004; MetaNetX MNXR100808

2. Triphosphate phosphohydrolase, EC 3.6.1.1
   H2O + Triphosphate => PPi + Phosphate + H+  (cytosol)
   Genes: CP102254_1_2773
   KEGG R00138; MetaNetX MNXR103069

3. GMP:diphosphate 5-phospho-alpha-D-ribosyltransferase, EC 2.4.2.22
   PRPP + Guanine => PPi + H+ + GMP  (cytosol)
   KEGG R01229; MetaNetX MNXR100409

Subsystem: (aminomethyl)phosphonate degradation